# De Novo Triacylglycerol Biosynthesis TG(22:0/8:0/14:0) (SMP0108418, PW109460)

Organism: Bos taurus
Category: Metabolic

## Reactions and transport
1. NADH + Dihydroxyacetone phosphate + Hydrogen Ion => NAD + Glycerol 3-phosphate; catalysed by Glycerol-3-phosphate dehydrogenase [NAD(+)], cytoplasmic (GPD1)
2. Docosanoyl-CoA + Glycerol 3-phosphate => Coenzyme A + LPA(22:0/0:0); catalysed by Dihydroxyacetone phosphate acyltransferase (GNPAT)
3. Transport: LPA(22:0/0:0) [Mitochondrial Outer Membrane] => LPA(22:0/0:0) [Endoplasmic Reticulum Membrane]
4. Octanoyl-CoA + LPA(22:0/0:0) => Coenzyme A + PA(22:0/8:0); catalysed by 1-acyl-sn-glycerol-3-phosphate acyltransferase alpha (AGPAT1)
5. Water + PA(22:0/8:0) => DG(22:0/8:0/0:0) + Phosphate; catalysed by Lipin 1 (LPIN1)
6. DG(22:0/8:0/0:0) + Tetradecanoyl-CoA => Coenzyme A + TG(22:0/8:0/14:0); catalysed by Diacylglycerol O-acyltransferase 1 (DGAT1)

## Linked pathways
Glycolysis via Dihydroxyacetone phosphate

## Proteins
Glycerol-3-phosphate dehydrogenase [NAD(+)], cytoplasmic (GPD1, Q5EA88); Dihydroxyacetone phosphate acyltransferase (GNPAT, A4IF87); Lipin 1 (LPIN1, E1BPE8); Diacylglycerol O-acyltransferase 1 (DGAT1, Q8MK44); 1-acyl-sn-glycerol-3-phosphate acyltransferase alpha (AGPAT1, Q95JH2)

## Metabolites
Coenzyme A; DG(22:0/8:0/0:0); Dihydroxyacetone phosphate; Docosanoyl-CoA; Glycerol 3-phosphate; Hydrogen Ion; LPA(22:0/0:0); NAD; NADH; Octanoyl-CoA; PA(22:0/8:0); Phosphate; TG(22:0/8:0/14:0); Tetradecanoyl-CoA; Water

## Summary
A triglyceride (TG, triacylglycerol, TAG, or triacylglyceride) is an ester derived from glycerol and three fatty acids. Triglycerides are the main constituents of body fat in humans and other animals, as well as vegetable fat. They are also present in the blood to enable the bidirectional transference of adipose fat and blood glucose from the liver, and are a major component of human skin oils (Wikipedia). De novo biosynthesis of triglycerides is also known as the phosphatidic acid pathway, and it is mainly associated with the liver and adipose tissue. All membrane-localized enzymes are coloured dark green in the image. First, dihydroxyacetone phosphate (or glycerone phosphate) from glycolysis is used by the cytosolic enzyme glycerol-3-phosphate dehydrogenase [NAD(+)] to synthesize sn-glycerol 3-phosphate. Second, the mitochondrial outer membrane enzyme glycerol-3-phosphate acyltransferase esterifies an acyl-group to the sn-1 position of sn-glycerol 3-phosphate to form 1-acyl-sn-glycerol 3-phosphate (lysophosphatidic acid or LPA). The next three steps are localized to the endoplasmic reticulum membrane. The enzyme 1-acyl-sn-glycerol-3-phosphate acyltransferase converts LPA into phosphatidic acid (1,2-diacyl-sn-glycerol 3-phosphate) by esterifying an acyl-group to the sn-2 position of the glycerol backbone. Next, magnesium-dependent phosphatidate phosphatase catalyzes the conversion of phosphatidic acid into diacylglycerol. Last, the enzyme diacylglycerol O-acyltransferase synthesizes triacylglycerol from diacylglycerol and a fatty acyl-CoA.